UDP-N-acetylmuramoyl-pentapeptide biosynthesis II (lysine-containing) in an organism or community that the file does not name
Subsystem of GCA_042849935.1 (dienerlab/2026_strain_course), a genome-scale metabolic model of an organism or community that the file does not name. It holds 12 reactions and 11 genes.

1. glutamate racemase (rxn00193_c0), EC 5.1.1.3
   L-Glutamate <-> D-Glutamate  (cytosol)
   Genes: BAABZL010000001_1_2180 or BAABZL010000001_1_4601
   KEGG R00260; MetaNetX MNXR100288

2. UDP-N-acetylmuramoyl-L-alanine:D-glutamate ligase(ADP-forming) (rxn02008_c0), EC 6.3.2.9
   ATP + D-Glutamate + UDP-N-acetylmuramoyl-L-alanine -> Phosphate + H+ + ADP + UDP-N-acetylmuramoyl-L-alanyl-D-glutamate  (cytosol)
   Genes: BAABZL010000001_1_117 or BAABZL010000001_1_3438
   KEGG R02783; MetaNetX MNXR105038

3. UDP-N-acetylmuramoyl-L-alanyl-D-glutamate:L-lysine gamma-ligase (ADP-forming) (rxn02009_c0), EC 6.3.2.7
   ATP + L-Lysine + UDP-N-acetylmuramoyl-L-alanyl-D-glutamate -> Phosphate + H+ + ADP + UDP-N-acetylmuramoyl-L-alanyl-D-glutamyl-L-lysine  (cytosol)
   Genes: BAABZL010000001_1_2626

4. UDP-N-acetylmuramoyl-L-alanyl-D-glutamyl-L-lysine:alanyl-D-alanine ligase (ADP-forming) (rxn03140_c0), EC 6.3.2.10
   ATP + Ala-Ala + UDP-N-acetylmuramoyl-L-alanyl-D-glutamyl-L-lysine -> Phosphate + H+ + ADP + UDP-N-acetylmuramoyl-L-alanyl-D-glutamyl-L-lysyl-D-alanyl-D-alanine  (cytosol)
   Genes: BAABZL010000001_1_2627

5. UDP-N-acetylmuramoyl-L-alanyl-D-glutamate:L-lysine ligase (rxn02010_c0), EC 6.3.2.7
   ATP + L-Lysine + UDP-N-acetylmuramoyl-L-alanyl-D-glutamate -> Phosphate + H+ + ADP + UDP-N-acetylmuramoyl-L-alanyl-gamma-D-glutamyl-L-lysine  (cytosol)
   Genes: BAABZL010000001_1_2626
   KEGG R02786; MetaNetX MNXR105015

6. UDP-N-acetylmuramoyl-L-alanyl-D-glutamyl-L-lysine:alanyl-D-alanine (rxn03141_c0), EC 6.3.2.10
   ATP + Ala-Ala + UDP-N-acetylmuramoyl-L-alanyl-gamma-D-glutamyl-L-lysine -> Phosphate + H+ + ADP + UDPMurAc(oyl-L-Ala-D-gamma-Glu-L-Lys-D-Ala-D-Ala)  (cytosol)
   Genes: BAABZL010000001_1_2627
   KEGG R04573; MetaNetX MNXR108972

7. Phosphoenolpyruvate:UDP-N-acetyl-D-glucosamine 1-carboxyvinyl-transferase (rxn00461_c0), EC 2.5.1.7
   Phosphoenolpyruvate + UDP-N-acetylglucosamine -> Phosphate + UDP-N-acetylglucosamine enolpyruvate  (cytosol)
   Genes: BAABZL010000001_1_3436 or BAABZL010000001_1_5843
   KEGG R00660; MetaNetX MNXR105032

8. UDP-N-acetylmuramate:NADP+ oxidoreductase (rxn02284_c0), EC 1.3.1.98
   H+ + NADH + UDP-N-acetylglucosamine enolpyruvate -> NAD + UDP-MurNAc  (cytosol)
   Genes: BAABZL010000001_1_2507
   MetaNetX MNXR108012

9. UDP-N-acetylmuramate:L-alanine ligase (ADP-forming) (rxn02286_c0), EC 6.3.2.8
   ATP + L-Alanine + UDP-MurNAc -> Phosphate + H+ + ADP + UDP-N-acetylmuramoyl-L-alanine  (cytosol)
   Genes: BAABZL010000001_1_987
   MetaNetX MNXR105039

10. UDP-N-acetylmuramate:NADP+ oxidoreductase (rxn02285_c0), EC 1.3.1.98
   H+ + NADPH + UDP-N-acetylglucosamine enolpyruvate -> NADP + UDP-MurNAc  (cytosol)
   Genes: BAABZL010000001_1_2507
   MetaNetX MNXR105041

11. D-AlanineD-Alanine ligase (ADP-forming) (rxn00851_c0), EC 6.3.2.4
   ATP + 2 D-Alanine -> Phosphate + H+ + ADP + Ala-Ala  (cytosol)
   Genes: BAABZL010000001_1_849
   KEGG R01150; MetaNetX MNXR95678

12. UDP-N-acetylmuramoyl-L-alanyl-D-glutamyl-meso-2,6-diaminoheptanedioate:D-alanyl-D-alanine ligase(ADP-forming) (rxn03164_c0), EC 6.3.2.10
   ATP + Ala-Ala + UDP-N-acetylmuramoyl-L-alanyl-D-gamma-glutamyl-meso-2-6-diaminopimelate -> Phosphate + H+ + ADP + UDP-N-acetylmuramoyl-L-alanyl-D-glutamyl-6-carboxy-L-lysyl-D-alanyl- D-alanine  (cytosol)
   Genes: BAABZL010000001_1_2627
   KEGG R04617; MetaNetX MNXR109004